Pathway: C5-Branched dibasic acid metabolism - Arthrobacter sp. Helios
KEGG pathway artl00660
Organism: Arthrobacter sp. Helios (Prokaryotes > Bacteria > Actinomycetota > Arthrobacter)
Genes are placed on KEGG's reference pathway by orthology. The organism may not use every step.
Only part of this genome's gene assignments is listed here.
Class: Metabolism > Carbohydrate metabolism

Reactions
* (R)-2-Methylmalate <=> 2-Methylmaleate. (R)-2-Methylmalate <=> 2-Methylmaleate + H2O (R03896, EC 4.2.1.35). Catalysed by 3-isopropylmalate/(R)-2-methylmalate dehydratase large subunit: leuC (ArtHe_08430); 3-isopropylmalate/(R)-2-methylmalate dehydratase small subunit: leuD (ArtHe_08425).
* 2-Methylmaleate <=> D-erythro-3-Methylmalate. 2-Methylmaleate + H2O <=> D-erythro-3-Methylmalate (R03898, EC 4.2.1.35). Catalysed by 3-isopropylmalate/(R)-2-methylmalate dehydratase large subunit: leuC; 3-isopropylmalate/(R)-2-methylmalate dehydratase small subunit: leuD.
* Pyruvate => (S)-2-Acetolactate. (S)-2-Acetolactate + CO2 <=> 2 Pyruvate (R00226, EC 2.2.1.6). Catalysed by acetolactate synthase I/III small subunit: ilvN (ArtHe_08580).
* Itaconate <=> Itaconyl-CoA. ATP + Itaconate + CoA <=> ADP + Orthophosphate + Itaconyl-CoA (R02404, EC 6.2.1.5). Catalysed by succinyl-CoA synthetase alpha subunit: sucD (ArtHe_00570); succinyl-CoA synthetase beta subunit: sucC (ArtHe_00565).
